A KEGG organism pathway
Organism: Brevundimonas sp. MF30-B (Prokaryotes > Bacteria > Alphaproteobacteria > Brevundimonas)
Projected from a reference pathway through KEGG orthologs, so not all of it need apply to this organism.
Only part of this genome's gene assignments is listed here.

Interactions and regulation (reference wiring, genes placed by orthology):
- Orthophosphate is linked to E4M01_10805 [phoR] (relation type not given).
- E4M01_10805 [phoR] activates phoB by phosphorylation.
- Potassium cation is linked to E4M01_03965 [envZ] (relation type not given).
- Nitrogen is linked to E4M01_09105 [ntrY] (relation type not given).
- Succinate/(S)-Malate/L-Aspartate is linked to E4M01_13565 [dctB] (relation type not given).
- E4M01_05800 [divJ] activates E4M01_07580 [pleD] and E4M01_07575 [divK] by phosphorylation.
- E4M01_07575 [divK] activates E4M01_11275 [pleC].
- E4M01_07575 [divK] indirectly inhibits E4M01_05445 [cckA].
- E4M01_05445 [cckA] activates E4M01_12540 [chpT] by phosphorylation.
- E4M01_11275 [pleC] activates E4M01_07580 [pleD] by phosphorylation.
- E4M01_07580 [pleD] is linked to 3',5'-Cyclic diGMP (relation type not given).
- Oxygen is linked to E4M01_12865 [fixL] (relation type not given).

Genes:
- petA (E4M01_13845): ubiquinol-cytochrome c reductase iron-sulfur subunit [K00411; EC 7.1.1.8]
- E4M01_12355: cytochrome ubiquinol oxidase subunit I [K00425; EC 7.1.1.7]
- cydB (E4M01_12350): cytochrome d ubiquinol oxidase subunit II [K00426; EC 7.1.1.7]
- E4M01_12550: methyltransferase domain-containing protein [K00575; EC 2.1.1.80]
- E4M01_00565: acetyl-CoA C-acetyltransferase [K00626; EC 2.3.1.9]
- E4M01_01440: acetyl-CoA C-acetyltransferase [K00626; EC 2.3.1.9]
- E4M01_11110: acetyl-CoA C-acyltransferase [K00626; EC 2.3.1.9]
- E4M01_14160: acetyl-CoA C-acyltransferase [K00626; EC 2.3.1.9]
- glnD (E4M01_02135): [protein-PII] uridylyltransferase [K00990; EC 2.7.7.59]
- E4M01_07875: glycoside hydrolase family 5 protein [K01179; EC 3.2.1.4]
- glnA (E4M01_06215): type I glutamate--ammonia ligase [K01915; EC 6.3.1.2]
- E4M01_09975: heme A synthase [K02259; EC 1.17.99.9]
- cpaB (E4M01_00375): pilus assembly protein CpaB [K02279]
- E4M01_00355: CpaF family protein [K02283; EC 7.4.2.8]
- dnaA (E4M01_00005): chromosomal replication initiator protein [K02313]
- E4M01_13010: flagellin [K02406]
- E4M01_07580: PleD family two-component system response regulator [K02488; EC 2.7.7.65]
- motA (E4M01_01655): chemotaxis protein MotA [K02556]
- rpoN (E4M01_01715): RNA polymerase sigma-54 factor [K03092]
- E4M01_02335: serine protease [K04771; EC 3.4.21.107]
- E4M01_04625: Do family serine endopeptidase [K04771; EC 3.4.21.107]
- E4M01_09220: D-alanyl-D-alanine carboxypeptidase [K07260; EC 3.4.17.14]
- E4M01_10805: PAS domain-containing protein [K07636; EC 2.7.13.3]
- E4M01_03965: HAMP domain-containing protein [K07638; EC 2.7.13.3]
- phoB (E4M01_10780): two-component system, OmpR family, phosphate regulon response regulator PhoB [K07657]
- E4M01_09825: EAL domain-containing protein [K07678; EC 2.7.13.3]
- E4M01_11275: PAS domain-containing protein [K07716; EC 2.7.13.3]
- E4M01_14115: phosphatase PAP2 family protein [K09474; EC 3.1.3.2]
- E4M01_13565: sensor histidine kinase [K10125; EC 2.7.13.3]
- E4M01_13560: dicarboxylate/amino acid:cation symporter [K11103]
- E4M01_05800: HAMP domain-containing histidine kinase [K11357; EC 2.7.13.3]
- E4M01_07575: response regulator [K11443]
- E4M01_05445: response regulator [K13587; EC 2.7.13.3]
- E4M01_12540: histidine phosphotransferase [K13588]
- E4M01_09105: PAS domain-containing sensor histidine kinase [K13598; EC 2.7.13.3]
- E4M01_14000: bifunctional lysylphosphatidylglycerol flippase/synthetase MprF [K14205; EC 2.3.2.3]
- E4M01_03065: HAMP domain-containing protein [K14980; EC 2.7.13.3]
- E4M01_12865: PAS domain-containing sensor histidine kinase [K14986; EC 2.7.13.3]
- E4M01_03205: ActS/PrrB/RegB family redox-sensitive histidine kinase [K15011; EC 2.7.13.3]
- E4M01_06530: response regulator [K20974; EC 2.7.13.3]
- E4M01_07315: response regulator [K20974; EC 2.7.13.3]
- E4M01_10685: response regulator [K20974; EC 2.7.13.3]
- E4M01_11340: response regulator [K20974; EC 2.7.13.3]
- E4M01_12610: response regulator [K20974; EC 2.7.13.3]

The pathway described above: Two-component system - Brevundimonas sp. MF30-B
KEGG pathway brf02020
Class: Environmental Information Processing > Signal transduction
